One carbon pool by folate in Ligilactobacillus salivarius
Subsystem of Lactobacillus salivarius strain CCuG47171 (Tjmoutinho/Lactobacillus), a genome-scale metabolic model of Ligilactobacillus salivarius. It holds 10 reactions and 6 genes.
The model file names no subsystems; reactions are grouped by the subsystem or pathway that their identifiers have in BiGG, VMH, KEGG or MetaCyc, so a group may be only a fragment of its pathway.

1. 5,10-methylenetetrahydrofolate:NADP+ oxidoreductase (rxn00907_c), EC 1.5.1.5
   NADP + 5-10-Methylenetetrahydrofolate ⇌ NADPH + 5-10-Methenyltetrahydrofolate  (cytosol)
   Genes: 1624__SBML_DOT=SBML_DOT__peg_._1754 and 1624__SBML_DOT=SBML_DOT__peg_._1754

2. 5,10-Methenyltetrahydrofolate 5-hydrolase(decyclizing) (rxn01211_c), EC 3.5.4.9
   H2O + 5-10-Methenyltetrahydrofolate ⇌ H+ + 10-Formyltetrahydrofolate  (cytosol)
   Genes: 1624__SBML_DOT=SBML_DOT__peg_._2010 or (1624__SBML_DOT=SBML_DOT__peg_._1754 and 1624__SBML_DOT=SBML_DOT__peg_._1754)

3. Formate:tetrahydrofolate ligase (ADP-forming) (rxn00690_c), EC 6.3.4.3
   ATP + Formate + Tetrahydrofolate ⇌ ADP + Phosphate + 10-Formyltetrahydrofolate  (cytosol)
   Genes: 1624__SBML_DOT=SBML_DOT__peg_._2010

4. rxn03005 (rxn03005_c), EC 2.1.2.2
   2 H+ + Tetrahydrofolate + N-Formyl-GAR ⇌ H2O + 5-10-Methenyltetrahydrofolate + GAR  (cytosol)
   Genes: 1624__SBML_DOT=SBML_DOT__peg_._1890

5. S-Aminomethyldihydrolipoylprotein:(6S)-tetrahydrofolate aminomethyltransferase (ammonia-forming) (rxn01652_c), EC 2.1.2.10
   H2O + 5-10-Methenyltetrahydrofolate ⇌ H+ + 5-Formyltetrahydrofolate  (cytosol)
   Genes: 1624__SBML_DOT=SBML_DOT__peg_._1890

6. 5-Formyltetrahydrofolate:L-glutamate N-formiminotransferase (rxn02283_c), EC 2.1.2.5
   L-Glutamate + 5-Formyltetrahydrofolate ⇌ H+ + Tetrahydrofolate + N-Formyl-L-glutamate  (cytosol)
   Genes: 1624__SBML_DOT=SBML_DOT__peg_._1834

7. 5,6,7,8-Tetrahydrofolate:NADP+ oxidoreductase (rxn00686_c), EC 1.5.1.3
   NADP + Tetrahydrofolate ⇌ NADPH + H+ + Dihydrofolate  (cytosol)
   Genes: 1624__SBML_DOT=SBML_DOT__peg_._1942

8. Dihydrofolate:NADP+ oxidoreductase (rxn01602_c), EC 1.5.1.3
   NADP + Dihydrofolate ⇌ NADPH + H+ + Folate  (cytosol)
   Genes: 1624__SBML_DOT=SBML_DOT__peg_._1942

9. 5-Formyltetrahydrofolate cyclo-ligase (ADP-forming) (rxn01653_c), EC 6.3.3.2
   ATP + 5-Formyltetrahydrofolate → ADP + Phosphate + 5-10-Methenyltetrahydrofolate  (cytosol)
   Genes: 1624__SBML_DOT=SBML_DOT__peg_._1769

10. 5-methyltetrahydrofolate:NAD+ oxidoreductase (rxn04954_c), EC 1.5.1.20
   NADH + H+ + 5-10-Methylenetetrahydrofolate → NAD + 5-Methyltetrahydrofolate  (cytosol)